matlab_r5 (LabFisUFV/lista-GEM): Biosynthesis of antibiotics (part 1 of 2)
Organism: Rhodotorula toruloides
276 reactions and 190 genes.

reaction | equation | compartment | EC | gene rule | PMID
2-deoxy-D-arabino-heptulosonate 7-phosphate synthetase | D-erythrose 4-phosphate + H2O + phosphoenolpyruvate -> 7-phospho-2-dehydro-3-deoxy-D-arabino-heptonic acid + phosphate | mitochondrion | 2.5.1.54 | RHTO_02272 or RHTO_03757 | -
2-oxo-4-methyl-3-carboxypentanoate decarboxylation | (2S)-2-isopropyl-3-oxosuccinate + H+ -> 4-methyl-2-oxopentanoate + CO2 | cytoplasm | 2.6.1.42 | RHTO_05760 | -
4-methyl-2-oxopentanoate decarboxylase | 4-methyl-2-oxopentanoate + H+ -> 3-methylbutanal + CO2 | cytoplasm | 4.1.1.- | RHTO_00098 | -
aldehyde dehydrogenase (isoamyl alcohol, NAD) | 3-methylbutanal + H+ + NADH -> isoamylol + NAD | cytoplasm | 1.1.1.-, 1.1.1.1, 1.1.1.284 | RHTO_03062 or RHTO_03098 or RHTO_03559 | -
aldehyde dehydrogenase (isoamyl alcohol, NADP) | 3-methylbutanal + H+ + NADPH -> isoamylol + NADP(+) | cytoplasm | 1.1.1.2 | RHTO_01922 or RHTO_01930 or RHTO_07249 or RHTO_07889 | -
aldehyde dehydrogenase (acetaldehyde, NADP) | acetaldehyde + H2O + NADP(+) -> acetate + 2 H+ + NADPH | cytoplasm | 1.2.1.4 | RHTO_04310 or RHTO_04425 or RHTO_05838 | -
acetyl-CoA synthetase | acetate + ATP + CoA -> acetyl-CoA + AMP + diphosphate | cytoplasm | 6.2.1.1 | RHTO_08027 | -
acetyl-CoA C-acetyltransferase | 2 acetyl-CoA -> acetoacetyl-CoA + CoA | cytoplasm | 2.3.1.9 | RHTO_02048 | -
hydroxymethylglutaryl CoA synthase | acetoacetyl-CoA + acetyl-CoA + H2O -> 3-hydroxy-3-methylglutaryl-CoA + CoA + H+ | cytoplasm | 2.3.3.10 | RHTO_02305 | -
hydroxymethylglutaryl CoA reductase | 3-hydroxy-3-methylglutaryl-CoA + 2 H+ + 2 NADPH -> (R)-mevalonate + CoA + 2 NADP(+) | cytoplasm | 1.1.1.34 | RHTO_04045 | -
mevalonate kinase (atp) | (R)-mevalonate + ATP -> (R)-5-phosphomevalonic acid + ADP + H+ | cytoplasm | 2.7.1.36 | RHTO_02122 | -
phosphomevalonate kinase | (R)-5-phosphomevalonic acid + ATP -> (R)-5-diphosphomevalonic acid + ADP | cytoplasm | 2.7.4.2 | RHTO_02073 | -
mevalonate pyrophoshate decarboxylase | (R)-5-diphosphomevalonic acid + ATP -> ADP + CO2 + isopentenyl diphosphate + phosphate | cytoplasm | 4.1.1.33 | RHTO_06005 | -
dimethylallyltranstransferase | isopentenyl diphosphate + prenyl diphosphate(3-) -> diphosphate + geranyl diphosphate | cytoplasm | 2.5.1.1, 2.5.1.10 | RHTO_01660 | -
geranyltranstransferase | geranyl diphosphate + isopentenyl diphosphate -> farnesyl diphosphate + diphosphate | cytoplasm | 2.5.1.1, 2.5.1.10 | RHTO_01660 | -
farnesyltranstransferase | farnesyl diphosphate + isopentenyl diphosphate -> geranylgeranyl diphosphate + diphosphate | cytoplasm | 2.5.1.-, 2.5.1.1, 2.5.1.10, 2.5.1.29 | RHTO_02504 | -
squalene synthase | 2 farnesyl diphosphate + H+ + NADPH -> 2 diphosphate + NADP(+) + squalene | cytoplasm | 2.5.1.21 | RHTO_02590 | -
aldehyde dehydrogenase (indole-3-acetaldehyde, NADP) | H2O + indol-3-ylacetaldehyde + NADP(+) -> 2 H+ + indole-3-acetate + NADPH | cytoplasm | 1.2.1.4 | RHTO_04310 or RHTO_04425 or RHTO_05838 | -
C-3 sterol dehydrogenase | NADP(+) + zymosterol intermediate 1c -> CO2 + H+ + NADPH + zymosterol intermediate 2 | cytoplasm | 1.1.1.170 | RHTO_05176 | -
C-3 sterol keto reductase (zymosterol) | H+ + NADPH + zymosterol intermediate 2 -> NADP(+) + zymosterol | cytoplasm | 1.1.1.270 | RHTO_07171 | -
glucose 6-phosphate dehydrogenase | D-glucose 6-phosphate + NADP(+) -> 6-O-phosphono-D-glucono-1,5-lactone + H+ + NADPH | cytoplasm | 1.1.1.49 | RHTO_07853 | -
6-phosphogluconolactonase | 6-O-phosphono-D-glucono-1,5-lactone + H2O -> 6-phospho-D-gluconate + H+ | cytoplasm | 3.1.1.31 | RHTO_07939 | -
phosphogluconate dehydrogenase | 6-phospho-D-gluconate + NADP(+) -> CO2 + D-ribulose 5-phosphate + NADPH | cytoplasm | 1.1.1.44 | RHTO_02788 | -
ribose-5-phosphate isomerase | D-ribulose 5-phosphate <-> ribose-5-phosphate | cytoplasm | 5.3.1.6 | RHTO_06311 | -
phosphopentomutase | alpha-D-ribose 1-phosphate(2-) <-> ribose-5-phosphate | cytoplasm | 5.4.2.2, 5.4.2.7 | RHTO_01766 or RHTO_07820 | -
phosphoribosylpyrophosphate synthetase | ATP + ribose-5-phosphate -> AMP + H+ + PRPP | cytoplasm | 2.7.6.1 | RHTO_02591 or RHTO_04328 | -
anthranilate phosphoribosyltransferase | anthranilate + PRPP -> diphosphate + N-(5-phospho-beta-D-ribosyl)anthranilate | cytoplasm | 2.4.2.18 | RHTO_07763 | -
phosphoribosylanthranilate isomerase | N-(5-phospho-beta-D-ribosyl)anthranilate -> 1-(2-carboxyphenylamino)-1-deoxy-D-ribulose 5-phosphate | cytoplasm | 5.3.1.24 | RHTO_02564 | -
indole-3-glycerol-phosphate synthase | 1-(2-carboxyphenylamino)-1-deoxy-D-ribulose 5-phosphate + H+ -> 1-C-(indol-3-yl)glycerol 3-phosphate + CO2 + H2O | cytoplasm | 4.1.1.48, 4.1.3.27 | RHTO_02564 | -
tryptophan synthase (indoleglycerol phosphate) | 1-C-(indol-3-yl)glycerol 3-phosphate + L-serine -> glyceraldehyde 3-phosphate + H2O + L-tryptophan | cytoplasm | 4.2.1.20 | RHTO_04213 or RHTO_04214 | -
fructose-bisphosphate aldolase | D-fructose 1,6-bisphosphate <-> dihydroxyacetone phosphate + glyceraldehyde 3-phosphate | cytoplasm | 4.1.2.13 | RHTO_03043 | -
D-fructose 1-phosphate D-glyceraldehyde-3-phosphate-lyase | D-fructose 1-phosphate <-> D-glyceraldehyde + dihydroxyacetone phosphate | cytoplasm | 4.1.2.13 | RHTO_03043 | -
sedoheptulose 1,7-bisphosphate D-glyceraldehyde-3-phosphate-lyase | sedoheptulose 1,7-bisphosphate <-> D-erythrose 4-phosphate + dihydroxyacetone phosphate | cytoplasm | 4.1.2.13 | RHTO_03043 | -
3-deoxy-D-arabino-heptulosonate 7-phosphate synthetase | D-erythrose 4-phosphate + H2O + phosphoenolpyruvate -> 7-phospho-2-dehydro-3-deoxy-D-arabino-heptonic acid + phosphate | cytoplasm | 2.5.1.54 | RHTO_02272 or RHTO_03757 | -
3-dehydroquinate synthase | 7-phospho-2-dehydro-3-deoxy-D-arabino-heptonic acid -> 3-dehydroquinate + phosphate | cytoplasm | 1.1.1.25, 2.5.1.19, 2.7.1.71, 4.2.1.10, 4.2.3.4 | RHTO_01057 | -
3-dehydroquinate dehydratase | 3-dehydroquinate -> 3-dehydroshikimate + H2O | cytoplasm | 1.1.1.25, 2.5.1.19, 2.7.1.71, 4.2.1.10, 4.2.3.4 | RHTO_01057 | -
shikimate dehydrogenase | 3-dehydroshikimate + H+ + NADPH -> NADP(+) + shikimate | cytoplasm | 1.1.1.25, 2.5.1.19, 2.7.1.71, 4.2.1.10, 4.2.3.4 | RHTO_01057 | -
isocitrate dehydrogenase (NADP) | isocitrate + NADP(+) -> 2-oxoglutarate + CO2 + NADPH | cytoplasm | 1.1.1.42 | RHTO_04315 | -
2-aminoadipate transaminase | 2-oxoadipic acid + L-glutamate <-> 2-oxoglutarate + L-2-aminoadipate | cytoplasm | 2.6.1.39, 2.6.1.57, 2.6.1.7 | RHTO_07353 | -
aspartate transaminase | 2-oxoglutarate + L-aspartate <-> L-glutamate + oxaloacetate | cytoplasm | 2.6.1.1 | RHTO_00425 | -
glutamate 5-kinase | ATP + L-glutamate -> ADP + L-gamma-glutamyl phosphate | cytoplasm | 2.7.2.11 | RHTO_02811 | -
glutamate-5-semialdehyde dehydrogenase | H+ + L-gamma-glutamyl phosphate + NADPH -> L-glutamic 5-semialdehyde + NADP(+) + phosphate | cytoplasm | 1.2.1.41 | RHTO_05993 | -
prephenate dehydrogenase (NADP) | NADP(+) + prephenate -> 3-(4-hydroxyphenyl)pyruvate + CO2 + NADPH | cytoplasm | 1.3.1.13 | RHTO_05944 | -
tyrosine transaminase | 3-(4-hydroxyphenyl)pyruvate + L-glutamate <-> 2-oxoglutarate + L-tyrosine | cytoplasm | 2.6.1.39, 2.6.1.57 | RHTO_00143 or RHTO_07034 | -
glutamate synthase (NADH2) | 2-oxoglutarate + H+ + L-glutamine + NADH -> 2 L-glutamate + NAD | cytoplasm | 1.4.1.14 | RHTO_00025 | -
histidinol-phosphate transaminase | 3-(imidazol-4-yl)-2-oxopropyl dihydrogen phosphate + L-glutamate -> 2-oxoglutarate + L-histidinol phosphate | cytoplasm | 2.6.1.9 | RHTO_06254 | -
isoleucine transaminase | 2-oxoglutarate + L-isoleucine <-> (S)-3-methyl-2-oxopentanoate + L-glutamate | cytoplasm | 2.6.1.42 | RHTO_05760 | -
3-methyl-2-oxopentanoate decarboxylase | (S)-3-methyl-2-oxopentanoate + H+ -> 2-methylbutanal + CO2 | cytoplasm | 4.1.1.-, 4.1.1.1, 4.1.1.43, 4.1.1.74 | RHTO_00098 | -
aldehyde dehydrogenase (2-methylbutanol, NAD) | 2-methylbutanal + H+ + NADH -> 2-methylbutanol + NAD | cytoplasm | 1.1.1.-, 1.1.1.1, 1.1.1.284 | RHTO_03062 or RHTO_03098 or RHTO_03559 | -
aldehyde dehydrogenase (2-methylbutanol, NADP) | 2-methylbutanal + H+ + NADPH -> 2-methylbutanol + NADP(+) | cytoplasm | 1.1.1.-, 1.1.1.2 | RHTO_00641 or RHTO_01922 or RHTO_01930 or RHTO_03963 or RHTO_06555 or RHTO_07249 or RHTO_07889 | -
leucine transaminase | 2-oxoglutarate + L-leucine <-> 4-methyl-2-oxopentanoate + L-glutamate | cytoplasm | 2.6.1.42 | RHTO_05760 | -
phenylalanine transaminase | 2-oxoglutarate + L-phenylalanine <-> keto-phenylpyruvate + L-glutamate | cytoplasm | 2.6.1.39, 2.6.1.57 | RHTO_00143 or RHTO_07034 | -
phenylalanine transaminase | L-phenylalanine + pyruvate <-> keto-phenylpyruvate + L-alanine | cytoplasm | 2.6.1.57, 2.6.1.7 | RHTO_07034 | -
tryptophan transaminase | keto-phenylpyruvate + L-tryptophan -> indole-3-pyruvate + L-phenylalanine | cytoplasm | 2.6.1.57, 2.6.1.7 | RHTO_07034 | -
indole-3-pyruvate decarboxylase | H+ + indole-3-pyruvate -> CO2 + indol-3-ylacetaldehyde | cytoplasm | 4.1.1.-, 4.1.1.1, 4.1.1.43, 4.1.1.74 | RHTO_00098 | -
aldehyde dehydrogenase (tryptophol, NAD) | H+ + indol-3-ylacetaldehyde + NADH -> NAD + tryptophol | cytoplasm | 1.1.1.-, 1.1.1.1, 1.1.1.284 | RHTO_03062 or RHTO_03098 or RHTO_03559 | -
alanine glyoxylate aminotransferase | glyoxylate + L-alanine -> L-glycine + pyruvate | cytoplasm | 2.6.1.44 | RHTO_05191 | -
glycine hydroxymethyltransferase | L-serine + THF <-> 5,10-methylenetetrahydrofolate + H2O + L-glycine | cytoplasm | 2.1.2.1 | RHTO_04131 | -
phosphoribosylglycinamidine synthetase | 5-phosphoribosylamine + ATP + L-glycine -> 5-phospho-ribosyl-glycineamide + ADP + H+ + phosphate | cytoplasm | 6.3.3.1, 6.3.4.13 | RHTO_01050 | -
glycinamide ribotide transformylase | 10-formyl-THF + 5-phospho-ribosyl-glycineamide -> 5'-phosphoribosyl-N-formylglycineamide + H+ + THF | cytoplasm | 2.1.2.2 | RHTO_01888 | -
5'-phosphoribosylformyl glycinamidine synthetase | 5'-phosphoribosyl-N-formylglycineamide + ATP + H2O + L-glutamine -> 5'-phosphoribosyl-N-formylglycineamidine + ADP + H+ + L-glutamate + phosphate | cytoplasm | 6.3.5.3 | RHTO_02389 | -
phopshoribosylaminoimidazole synthetase | 5'-phosphoribosyl-N-formylglycineamidine + ATP -> 5'-phosphoribosyl-5-aminoimidazole + ADP + 2 H+ + phosphate | cytoplasm | 6.3.3.1, 6.3.4.13 | RHTO_01050 | -
phosphoserine transaminase | 3-phospho-hydroxypyruvate + L-glutamate -> 2-oxoglutarate + 3-phospho-serine | cytoplasm | 2.6.1.52 | RHTO_03027 | -
L-erythro-4-hydroxyglutamate:2-oxoglutarate aminotransferase | 2-oxoglutarate + erythro-4-hydroxy-L-glutamic acid -> 4-hydroxy-2-oxoglutarate + L-glutamate | cytoplasm | 2.6.1.1 | RHTO_00425 | -
saccharopine dehydrogenase (NADP, L-glutamate forming) | H+ + L-allysine + L-glutamate + NADPH -> H2O + L-saccharopine + NADP(+) | cytoplasm | 1.5.1.10 | RHTO_04540 | -
saccharopine dehydrogenase (NAD, L-lysine forming) | H2O + L-saccharopine + NAD -> 2-oxoglutarate + H+ + L-lysine + NADH | cytoplasm | 1.5.1.7 | RHTO_03579 | -
ornithine transaminase | 2-oxoglutarate + ornithine -> L-glutamate + L-glutamic 5-semialdehyde | cytoplasm | 2.6.1.13 | RHTO_02358 | -
valine transaminase | 2-oxoglutarate + L-valine <-> 3-methyl-2-oxobutanoate + L-glutamate | cytoplasm | 2.6.1.42 | RHTO_05760 | -
3-methyl-2-oxobutanoate decarboxylase | 3-methyl-2-oxobutanoate + H+ -> CO2 + isobutyraldehyde | cytoplasm | 4.1.1.-, 4.1.1.1, 4.1.1.43, 4.1.1.74 | RHTO_00098 | -
aldehyde dehydrogenase (isobutyl alcohol, NAD) | H+ + isobutyraldehyde + NADH -> isobutanol + NAD | cytoplasm | 1.1.1.-, 1.1.1.1, 1.1.1.284 | RHTO_03062 or RHTO_03098 or RHTO_03559 | -
aldehyde dehydrogenase (isobutyl alcohol, NADP) | H+ + isobutyraldehyde + NADPH -> isobutanol + NADP(+) | cytoplasm | 1.1.1.2 | RHTO_01922 or RHTO_01930 or RHTO_07249 or RHTO_07889 | -
tryptophan transaminase | 2-oxoglutarate + L-tryptophan -> indole-3-pyruvate + L-glutamate | cytoplasm | 2.6.1.39, 2.6.1.57 | RHTO_00143 or RHTO_07034 | -
phosphoserine phosphatase (L-serine) | 3-phospho-serine + H2O -> L-serine + phosphate | cytoplasm | 3.1.3.3 | RHTO_03868 | -
cystathionine beta-synthase | L-homocysteine + L-serine -> H2O + L-cystathionine | cytoplasm | 4.2.1.22 | RHTO_00024 | -
cystathionine g-lyase | H2O + L-cystathionine -> 2-oxobutanoate + ammonium + L-cysteine | cytoplasm | 4.4.1.1 | RHTO_01498 or RHTO_02122 | -
cystathionine gamma-synthase | L-cysteine + O-acetyl-L-homoserine -> acetate + H+ + L-cystathionine | cytoplasm | 2.5.1.48 | RHTO_00815 | -
O-succinylhomoserine lyase (L-cysteine) | L-cysteine + O-succinyl-L-homoserine <-> H+ + L-cystathionine + succinate | cytoplasm | 4.4.1.1 | RHTO_00815 or RHTO_01498 or RHTO_02122 | -
L-serine deaminase | L-serine -> ammonium + pyruvate | cytoplasm | 4.3.1.17, 4.3.1.19 | RHTO_04169 | -
pyruvate decarboxylase | H+ + pyruvate -> acetaldehyde + CO2 | cytoplasm | 4.1.1.-, 4.1.1.1, 4.1.1.43, 4.1.1.74 | RHTO_00098 | -
acetaldehyde condensation | 2 acetaldehyde -> (R)-acetoin | cytoplasm | 4.1.1.-, 4.1.1.1, 4.1.1.43, 4.1.1.74 | RHTO_00098 | -
pyruvate decarboxylase (acetoin-forming) | acetaldehyde + H+ + pyruvate -> (R)-acetoin + CO2 | cytoplasm | 4.1.1.-, 4.1.1.1, 4.1.1.43, 4.1.1.74 | RHTO_00098 | -
alcohol dehydrogenase, (acetaldehyde to ethanol) | acetaldehyde + H+ + NADH -> ethanol + NAD | cytoplasm | 1.1.1.1 | RHTO_03062 or RHTO_03098 | -
alcohol dehydrogenase (ethanol to acetaldehyde) | ethanol + NAD -> acetaldehyde + H+ + NADH | cytoplasm | 1.1.1.1 | RHTO_03062 | -
tyrosine transaminase | 3-(4-hydroxyphenyl)pyruvate + L-alanine <-> L-tyrosine + pyruvate | cytoplasm | 2.6.1.57, 2.6.1.7 | RHTO_07034 | -
phosphoribosylaminoimidazolecarboxamide formyltransferase | 10-formyl-THF + AICAR <-> phosphoribosyl-formamido-carboxamide + THF | cytoplasm | 2.1.2.3, 3.5.4.10 | RHTO_04819 | -
inosine monophosphate cyclohydrolase | phosphoribosyl-formamido-carboxamide <-> H2O + IMP | cytoplasm | 2.1.2.3, 3.5.4.10 | RHTO_04819 | -
malate dehydrogenase, cytoplasmic | (S)-malate + NAD <-> H+ + NADH + oxaloacetate | cytoplasm | 1.1.1.37 | RHTO_03745 | -
phosphoenolpyruvate carboxykinase | ATP + oxaloacetate -> ADP + CO2 + phosphoenolpyruvate | cytoplasm | 4.1.1.49 | RHTO_07480 | -
3-phosphoshikimate 1-carboxyvinyltransferase | 3-phosphoshikimic acid + phosphoenolpyruvate -> 5-O-(1-carboxyvinyl)-3-phosphoshikimic acid + phosphate | cytoplasm | 1.1.1.25, 2.5.1.19, 2.7.1.71, 4.2.1.10, 4.2.3.4 | RHTO_01057 | -
chorismate synthase | 5-O-(1-carboxyvinyl)-3-phosphoshikimic acid -> chorismate + phosphate | cytoplasm | 4.2.3.5 | RHTO_05784 | -
anthranilate synthase | chorismate + L-glutamine -> anthranilate + H+ + L-glutamate + pyruvate | cytoplasm | 4.1.3.27 | RHTO_02730 and RHTO_02564 | -
chorismate mutase | chorismate -> prephenate | cytoplasm | 5.4.99.5 | RHTO_03895 | -
prephenate dehydratase | H+ + prephenate -> CO2 + H2O + keto-phenylpyruvate | cytoplasm | 4.2.1.51 | RHTO_03474 | -
enolase | 2-phospho-D-glyceric acid <-> H2O + phosphoenolpyruvate | cytoplasm | 4.2.1.11 | RHTO_00323 | -
pyruvate kinase | ADP + H+ + phosphoenolpyruvate -> ATP + pyruvate | cytoplasm | 2.7.1.40 | RHTO_01610 | -
L-aminoadipate-semialdehyde dehydrogenase (NADPH) | ATP + H+ + L-2-aminoadipate + NADPH -> AMP + diphosphate + L-allysine + NADP(+) | cytoplasm | 1.2.1.31, 1.2.1.95, 2.7.8.7 | RHTO_01494 and RHTO_06911 | -
shikimate kinase | ATP + shikimate -> 3-phosphoshikimic acid + ADP + H+ | cytoplasm | 1.1.1.25, 2.5.1.19, 2.7.1.71, 4.2.1.10, 4.2.3.4 | RHTO_01057 | -
transaldolase | glyceraldehyde 3-phosphate + sedoheptulose 7-phosphate <-> D-erythrose 4-phosphate + D-fructose 6-phosphate | cytoplasm | 2.2.1.2 | RHTO_06955 | -
transketolase 2 | D-erythrose 4-phosphate + D-xylulose 5-phosphate <-> D-fructose 6-phosphate + glyceraldehyde 3-phosphate | cytoplasm | 2.2.1.1 | RHTO_03248 or RHTO_03251 | -
glucose-6-phosphate isomerase | D-glucose 6-phosphate <-> D-fructose 6-phosphate | cytoplasm | 5.3.1.9 | RHTO_04058 | -
glutamine-fructose-6-phosphate transaminase | D-fructose 6-phosphate + L-glutamine -> alpha-D-glucosamine 6-phosphate + L-glutamate | cytoplasm | 2.6.1.16 | RHTO_02328 or RHTO_02329 | -
phosphoglucosamine mutase | alpha-D-glucosamine 1-phosphate <-> alpha-D-glucosamine 6-phosphate | cytoplasm | 5.4.2.3 | RHTO_01639 | -
mannose-6-phosphate isomerase | D-mannose 6-phosphate <-> D-fructose 6-phosphate | cytoplasm | 5.3.1.8 | RHTO_04622 | -
phosphofructokinase | ATP + D-fructose 6-phosphate -> ADP + D-fructose 1,6-bisphosphate + H+ | cytoplasm | 2.7.1.11 | RHTO_00494 | -
fructose-bisphosphatase | D-fructose 1,6-bisphosphate + H2O -> D-fructose 6-phosphate + phosphate | cytoplasm | 3.1.3.11 | RHTO_03046 | -
glyceraldehyde-3-phosphate dehydrogenase | glyceraldehyde 3-phosphate + NAD + phosphate <-> 1,3-bisphospho-D-glycerate + H+ + NADH | cytoplasm | 1.2.1.12 | RHTO0S_19e00408g or RHTO_01292 or RHTO_03746 | -
diphosphoglyceromutase | 1,3-bisphospho-D-glycerate <-> 2,3-bisphospho-D-glyceric acid + H+ | cytoplasm | 5.4.2.11 | RHTO_07773 | -
phosphoglycerate kinase | 1,3-bisphospho-D-glycerate + ADP <-> 3-phosphonato-D-glycerate(3-) + ATP | cytoplasm | 2.7.2.3 | RHTO0S_30e00254g or RHTO_00033 | -
phosphoglycerate dehydrogenase | 3-phosphonato-D-glycerate(3-) + NAD -> 3-phospho-hydroxypyruvate + H+ + NADH | cytoplasm | 1.1.1.399, 1.1.1.95 | RHTO_00279 or RHTO_07093 | -
phosphoglycerate mutase | 3-phosphonato-D-glycerate(3-) <-> 2-phospho-D-glyceric acid | cytoplasm | 5.4.2.11 | RHTO_04793 or RHTO_07535 or RHTO_07773 | -
transketolase 1 | D-xylulose 5-phosphate + ribose-5-phosphate <-> glyceraldehyde 3-phosphate + sedoheptulose 7-phosphate | cytoplasm | 2.2.1.1 | RHTO_03248 or RHTO_03251 | -
triose-phosphate isomerase | dihydroxyacetone phosphate <-> glyceraldehyde 3-phosphate | cytoplasm | 5.3.1.1 | RHTO_01329 | -
phosphofructokinase (s7p) | ATP + sedoheptulose 7-phosphate -> ADP + H+ + sedoheptulose 1,7-bisphosphate | cytoplasm | 2.7.1.11 | RHTO_00494 | -
sedoheptulose bisphosphatase | sedoheptulose 1,7-bisphosphate -> phosphate + sedoheptulose 7-phosphate | cytoplasm | 3.1.3.37 | RHTO_05036 | -
phosphoribosylpyrophosphate amidotransferase | H2O + L-glutamine + PRPP -> 5-phosphoribosylamine + diphosphate + L-glutamate | cytoplasm | 2.4.2.14 | RHTO_02924 | -
ribulose 5-phosphate 3-epimerase | D-ribulose 5-phosphate <-> D-xylulose 5-phosphate | cytoplasm | 5.1.3.1 | RHTO_05984 | -
S-adenosyl-methionine delta-24-sterol-c-methyltransferase | S-adenosyl-L-methionine + zymosterol -> fecosterol + H+ + S-adenosyl-L-homocysteine | cytoplasm | 2.1.1.41 | RHTO_00856 | -
C-8 sterol isomerase | fecosterol -> episterol | cytoplasm | 5.-.-.- | RHTO_02709 | -
C-5 sterol desaturase | episterol + H+ + NADPH + oxygen -> ergosta-5,7,24(28)-trien-3beta-ol + 2 H2O + NADP(+) | cytoplasm | 1.14.19.20 | RHTO_05229 | -
C-22 sterol desaturase (NADP) | ergosta-5,7,24(28)-trien-3beta-ol + H+ + NADPH + oxygen -> ergosta-5,7,22,24(28)-tetraen-3beta-ol + 2 H2O + NADP(+) | cytoplasm | 1.14.19.41 | RHTO_01252 | -
isopentenyl-diphosphate D-isomerase | isopentenyl diphosphate <-> prenyl diphosphate(3-) | cytoplasm | 5.3.3.2 | RHTO_05138 | -
mevalonate kinase (ctp) | (R)-mevalonate + CTP -> (R)-5-phosphomevalonic acid + CDP + H+ | cytoplasm | 2.7.1.36 | RHTO_02122 | -
nucleoside diphosphate kinase | ATP + CDP -> ADP + CTP | cytoplasm | 2.7.4.6 | RHTO_03292 | -
mevalonate kinase (gtp) | (R)-mevalonate + GTP -> (R)-5-phosphomevalonic acid + GDP + H+ | cytoplasm | 2.7.1.36 | RHTO_02122 | -
mevalonate kinase (UTP) | (R)-mevalonate + UTP -> (R)-5-phosphomevalonic acid + H+ + UDP | cytoplasm | 2.7.1.36 | RHTO_02122 | -
homoserine O-trans-acetylase | acetyl-CoA + L-homoserine -> CoA + O-acetyl-L-homoserine | cytoplasm | 2.3.1.31 | RHTO_04917 | -
O-acetylhomoserine (thiol)-lyase | methanethiol + O-acetyl-L-homoserine -> acetate + H+ + L-methionine | cytoplasm | 2.5.1.47, 2.5.1.49 | RHTO_02616 | -
O-acetylhomoserine (thiol)-lyase | hydrogen sulfide + O-acetyl-L-homoserine -> acetate + H+ + L-homocysteine | cytoplasm | 2.5.1.47, 2.5.1.49 | RHTO_02616 | -
2-oxo-4-methyl-3-carboxypentanoate decarboxylation | (2S)-2-isopropyl-3-oxosuccinate + H+ -> 4-methyl-2-oxopentanoate + CO2 | mitochondrion | 2.6.1.42 | RHTO_08045 | -
leucine transaminase | 2-oxoglutarate + L-leucine <-> 4-methyl-2-oxopentanoate + L-glutamate | mitochondrion | 2.6.1.42 | RHTO_08045 | -
acteylornithine transaminase | 2-acetamido-5-oxopentanoate + L-glutamate -> 2-oxoglutarate + N(2)-acetyl-L-ornithine | mitochondrion | 2.6.1.11 | RHTO_07003 | -
isoleucine transaminase | 2-oxoglutarate + L-isoleucine <-> (S)-3-methyl-2-oxopentanoate + L-glutamate | mitochondrion | 2.6.1.42 | RHTO_08045 | -
aspartate transaminase | L-glutamate + oxaloacetate -> 2-oxoglutarate + L-aspartate | mitochondrion | 2.6.1.1 | RHTO_01027 | -
L-erythro-4-hydroxyglutamate:2-oxoglutarate aminotransferase | 2-oxoglutarate + erythro-4-hydroxy-L-glutamic acid -> 4-hydroxy-2-oxoglutarate + L-glutamate | mitochondrion | 2.6.1.1 | RHTO_01027 | -
N-acteylglutamate synthase | acetyl-CoA + L-glutamate -> CoA + H+ + N-acetyl-L-glutamate | mitochondrion | 2.3.1.1, 2.3.1.35 | RHTO_05134 | -
acetylglutamate kinase | ATP + N-acetyl-L-glutamate -> ADP + N-acetyl-L-gamma-glutamyl phosphate | mitochondrion | 1.2.1.38, 2.7.2.8 | RHTO_01392 | -
N-acetyl-g-glutamyl-phosphate reductase | H+ + N-acetyl-L-gamma-glutamyl phosphate + NADPH -> 2-acetamido-5-oxopentanoate + NADP(+) + phosphate | mitochondrion | 1.2.1.38, 2.7.2.8 | RHTO_01392 | -
aldehyde dehydrogenase (acetylaldehyde, NADP) | acetaldehyde + H2O + NADP(+) -> acetate + 2 H+ + NADPH | mitochondrion | 1.2.1.5 | RHTO_02062 or RHTO_04310 or RHTO_04425 or RHTO_05838 | -